Arachidonic acid metabolism in Marinobacter aquaeolei (strain ATCC 700491 / DSM 11845 / VT8)
Subsystem of Path2Models BMID000000141538, a genome-scale metabolic model of Marinobacter aquaeolei (strain ATCC 700491 / DSM 11845 / VT8). It holds 4 reactions and 6 genes.
The model assigns no subsystems; reactions are grouped by the KEGG pathway of their KEGG reaction, so a group may be only a fragment of its pathway. Arrows are two-way because the pipeline did not curate directions.

reaction | equation | compartment | EC | gene rule | PMID
MNXR17089_i: Glutathione: 15-HPETE oxidoreductase | 15(S)-HPETE(1-) + 2 glutathione <=> glutathione disulfide(2-) + H2O + 15(S)-HETE(1-) | intracellular | 1.11.1.9 | Maqu_0359 or Maqu_1771 | -
MNXR60350_i: Glutathione: 5-HPETE oxidoreductase | 2 glutathione + 5(S)-HPTE <=> glutathione disulfide(2-) + H2O + 5-hydroxy-6E,8Z,11Z,14Z-icosatetraenoate | intracellular | 1.11.1.9 | Maqu_0359 or Maqu_1771 | -
MNXR48431_i: Phosphatidylcholine 2-acylhydrolase | arachidonate + 1-acylglycerophosphocholine <=> a 1,2-diacyl-sn-glycero-3-phosphocholine + H2O | intracellular | 3.1.1.4 | Maqu_0459 or Maqu_0625 | -
MNXR59551_i: (5-Glutamyl)-peptide:amino-acid 5-glutamyltransferase | H(+) + an L-amino acid + leukotriene C4 <=> 5-L-glutamyl amino acid + leukotriene D4 | intracellular | 2.3.2.2 | Maqu_1019 or MetaCyc_GHYZ_1041_MONOMER | -

Genes: Maqu_0359, Maqu_1771, Maqu_0459, Maqu_0625, Maqu_1019, MetaCyc_GHYZ_1041_MONOMER